Path2Models BMID000000140229: Glycolysis / Gluconeogenesis
Organism: Corynebacterium diphtheriae (strain VA01)
39 reactions and 59 genes.
The model assigns no subsystems; reactions are grouped by the KEGG pathway of their KEGG reaction, so a group may be only a fragment of its pathway. Arrows are two-way because the pipeline did not curate directions.

- D-fructofuranose 1,6-bisphosphate(4-) ⇌ D-glyceraldehyde 3-phosphate + glycerone phosphate in the intracellular. D-fructose-1,6-bisphosphate D-glyceraldehyde-3-phosphate-lyase (glycerone-phosphate-forming) (EC 4.1.2.13), encoded by CDVA01_1913 or MetaCyc_GHYD_1969_MONOMER. KEGG R01068, R01070.
- H(+) + NADH(2-) + 3-phosphonato-D-glyceroyl phosphate(4-) ⇌ D-glyceraldehyde 3-phosphate + NAD(+) + phosphate in the intracellular. D-glyceraldehyde-3-phosphate:NAD+ oxidoreductase (phosphorylating) (EC 1.2.1.12, 1.2.1.13, 1.2.1.59), encoded by CDVA01_0768 or CDVA01_1179 or MetaCyc_GHYD_791_MONOMER or MetaCyc_GHYD_1214_MONOMER. KEGG R01061.
- glycerone phosphate ⇌ D-glyceraldehyde 3-phosphate in the intracellular. D-glyceraldehyde-3-phosphate aldose-ketose-isomerase (EC 5.3.1.1), encoded by CDVA01_1177 or MetaCyc_GHYD_1212_MONOMER. KEGG R01015.
- H(+) + 3-phosphonato-D-glyceroyl phosphate(4-) + NADPH ⇌ NADP(+) + D-glyceraldehyde 3-phosphate + phosphate in the intracellular. D-glyceraldehyde-3-phosphate:NADP+ oxidoreductase (phosphorylating) (EC 1.2.1.13, 1.2.1.59), encoded by CDVA01_0768 or CDVA01_1179 or MetaCyc_GHYD_791_MONOMER or MetaCyc_GHYD_1214_MONOMER. KEGG R01063.
- H2O + NADP(+) + D-glyceraldehyde 3-phosphate ⇌ 2 H(+) + 3-phospho-D-glycerate + NADPH in the intracellular. D-glyceraldehyde 3-phosphate:NADP+ oxidoreductase (EC 1.2.1.9), encoded by MetaCyc_GHYD_791_MONOMER or MetaCyc_GHYD_1214_MONOMER. KEGG R01058.
- 3-phospho-D-glycerate ⇌ 2-phospho-D-glycerate in the intracellular. 2-Phospho-D-glycerate 2,3-phosphomutase (EC 5.4.2.1, 5.4.2.4), encoded by CDVA01_0282 or CDVA01_1538 or CDVA01_1632 or CDVA01_2051 or MetaCyc_GHYD_296_MONOMER or MetaCyc_GHYD_318_MONOMER or MetaCyc_GHYD_1576_MONOMER or MetaCyc_GHYD_1673_MONOMER or MetaCyc_GHYD_2111_MONOMER. KEGG R01518.
- H2O + phosphoenolpyruvate ⇌ 2-phospho-D-glycerate in the intracellular. 2-phospho-D-glycerate hydro-lyase (phosphoenolpyruvate-forming) (EC 4.2.1.11), encoded by CDVA01_0791 or MetaCyc_GHYD_815_MONOMER. KEGG R00658.
- 3-phosphonato-D-glyceroyl phosphate(4-) + ADP ⇌ 3-phospho-D-glycerate + ATP in the intracellular. ATP:3-phospho-D-glycerate 1-phosphotransferase (EC 2.7.2.3), encoded by CDVA01_1178 or MetaCyc_GHYD_1213_MONOMER. KEGG R01512.
- H(+) + NADPH + acetaldehyde ⇌ ethanol + NADP(+) in the intracellular. Ethanol:NADP+ oxidoreductase (EC 1.1.1.1, 1.1.1.184, 1.1.1.191, 1.1.1.2, 1.1.1.21, 1.1.1.215, 1.1.1.263, 1.1.1.265, 1.1.1.283, 1.1.1.71, 1.1.1.72, 1.1.1.79, 1.1.1.91), encoded by CDVA01_1934. KEGG R00746.
- H(+) + NADH(2-) + acetaldehyde ⇌ ethanol + NAD(+) in the intracellular. ethanol:NAD+ oxidoreductase (EC 1.1.1.1, 1.1.1.6, 1.1.1.71, 1.1.1.78), encoded by CDVA01_1934. KEGG R00754.
- 2 H(+) + 2 ferrocytochrome c + acetaldehyde ⇌ 2 ferricytochrome c + ethanol in the intracellular. ethanol:cytochrome c oxidoreductase (EC 1.1.2.8), encoded by CDVA01_1934. KEGG R05198.
- 2 H(+) + 2 a reduced cytochrome cL + acetaldehyde ⇌ ethanol + 2 Cytochrome cL in the intracellular. ethanol:cytochrome c oxidoreductase (EC 1.1.2.7), encoded by CDVA01_1934. KEGG R09127.
- H(+) + NADH(2-) + pyruvate ⇌ (S)-lactate + NAD(+) in the intracellular. (S)-Lactate:NAD+ oxidoreductase (EC 1.1.1.27), encoded by CDVA01_0320 or CDVA01_2061 or MetaCyc_GHYD_334_MONOMER or MetaCyc_GHYD_2121_MONOMER. KEGG R00703.
- H(+) + NADH(2-) + Enzyme N6-(lipoyl)lysine ⇌ dihydrolipoylprotein + NAD(+) in the intracellular. enzyme N6-(dihydrolipoyl)lysine:NAD+ oxidoreductase (EC 1.8.1.4), encoded by CDVA01_0260 or CDVA01_0533 or CDVA01_1512 or CDVA01_1547. KEGG R07618.
- dihydrolipoylprotein + acetyl-CoA(4-) ⇌ CoA + [Dihydrolipoyllysine-residue acetyltransferase] S-acetyldihydrolipoyllysine in the intracellular. acetyl-CoA:enzyme N6-(dihydrolipoyl)lysine S-acetyltransferase (EC 2.3.1.12), encoded by CDVA01_0260 or CDVA01_0533 or CDVA01_1547. KEGG R02569.
- H(+) + [Dihydrolipoyllysine-residue acetyltransferase] S-acetyldihydrolipoyllysine + Thiamine diphosphate ⇌ 2-Hydroxyethyl-ThPP + Enzyme N6-(lipoyl)lysine in the intracellular. R03270 (EC 1.2.4.1), encoded by CDVA01_1547 or CDVA01_0260 or CDVA01_0533. KEGG R03270.
- H(+) + H(+) + pyruvate + Thiamine diphosphate ⇌ CO(2) + 2-Hydroxyethyl-ThPP in the intracellular. pyruvate:thiamin diphosphate acetaldehydetransferase (decarboxylating) (EC 1.2.4.1, 2.2.1.6, 4.1.1.1), encoded by CDVA01_1547 or CDVA01_0971 or CDVA01_0972 or CDVA01_0260 or CDVA01_0533 or MetaCyc_GHYD_1586_MONOMER or MetaCyc_GHYD_1845_MONOMER. KEGG R00014.
- H(+) + oxaloacetate + GTP ⇌ CO(2) + GDP(2-) + phosphoenolpyruvate in the intracellular. GTP:oxaloacetate carboxy-lyase (adding GTP;phosphoenolpyruvate-forming) (EC 4.1.1.32), encoded by CDVA01_1989 or CDVA01_0995 or MetaCyc_GHYD_1024_MONOMER or MetaCyc_GHYD_2049_MONOMER. KEGG R00431.
- H(+) + CO(2) + phosphoenolpyruvate + IDP ⇌ ITP(3-) + oxaloacetate in the intracellular. ITP:oxaloacetate carboxy-lyase (adding ITP; phosphoenolpyruvate-forming) (EC 4.1.1.32, 4.1.1.49), encoded by CDVA01_1989 or CDVA01_0995. KEGG R00726.
- CO(2) + ADP + phosphoenolpyruvate ⇌ ATP + oxaloacetate in the intracellular. ATP:oxaloacetate carboxy-lyase (transphosphorylating;phosphoenolpyruvate-forming) (EC 4.1.1.49), encoded by CDVA01_0995 or CDVA01_1989 or MetaCyc_GHYD_1024_MONOMER or MetaCyc_GHYD_2049_MONOMER. KEGG R00341.
- H(+) + CO(2) + reduced ferredoxin + acetyl-CoA(4-) ⇌ CoA + oxidized ferredoxin + pyruvate in the intracellular. pyruvate:ferredoxin 2-oxidoreductase (CoA-acetylating) (EC 1.2.7.-, 1.2.7.1), encoded by CDVA01_0260 or CDVA01_0273 or CDVA01_0533 or CDVA01_1547. KEGG R01196.
- pyruvate + ATP ⇌ H(+) + ADP + phosphoenolpyruvate in the intracellular. ATP:pyruvate 2-O-phosphotransferase (EC 2.7.1.40), encoded by CDVA01_1428 or CDVA01_1642 or MetaCyc_GHYD_1466_MONOMER. KEGG R00200.
- H2O + acetaldehyde + NAD(+) ⇌ 2 H(+) + NADH(2-) + acetate in the intracellular. Acetaldehyde:NAD+ oxidoreductase (EC 1.17.1.4, 1.2.1.18, 1.2.1.19, 1.2.1.21, 1.2.1.22, 1.2.1.24, 1.2.1.28, 1.2.1.3, 1.2.1.31, 1.2.1.32, 1.2.1.36, 1.2.1.39, 1.2.1.41, 1.2.1.46, 1.2.1.47, 1.2.1.48, 1.2.1.5, 1.2.1.69, 1.2.1.8, 1.5.1.12), encoded by MetaCyc_GHYD_1991_MONOMER or MetaCyc_GHYD_2214_MONOMER. KEGG R00710.
- H2O + NADP(+) + acetaldehyde ⇌ 2 H(+) + acetate + NADPH in the intracellular. Acetaldehyde:NADP+ oxidoreductase (EC 1.2.1.3, 1.2.1.4, 1.2.1.5), no gene assigned. KEGG R00711.
- H(+) + D-fructofuranose 1,6-bisphosphate(4-) + ADP ⇌ ATP + beta-D-fructofuranose 6-phosphate(2-) in the intracellular. ATP:D-fructose-6-phosphate 1-phosphotransferase (EC 2.7.1.11), encoded by CDVA01_0961 or CDVA01_0812 or MetaCyc_GHYD_987_MONOMER or MetaCyc_GHYD_1354_MONOMER. KEGG R00756, R04779.
- H2O + D-fructofuranose 1,6-bisphosphate(4-) ⇌ beta-D-fructofuranose 6-phosphate(2-) + phosphate in the intracellular. D-Fructose-1,6-bisphosphate 1-phosphohydrolase (EC 3.1.3.11), encoded by CDVA01_0812 or CDVA01_0961 or MetaCyc_GHYD_837_MONOMER. KEGG R00762, R04780.
- beta-D-fructofuranose 6-phosphate(2-) ⇌ alpha-D-glucose 6-phosphate(2-) in the intracellular. alpha-D-Glucose 6-phosphate ketol-isomerase (EC 5.3.1.9), encoded by CDVA01_0712 or MetaCyc_GHYD_735_MONOMER. KEGG R02740.
- alpha-D-glucose 6-phosphate(2-) ⇌ alpha-D-glucose 1-phosphate(2-) in the intracellular. alpha-D-Glucose 1-phosphate 1,6-phosphomutase (EC 5.4.2.10, 5.4.2.2, 5.4.2.5, 5.4.2.6, 5.4.2.8), encoded by CDVA01_1729 or MetaCyc_GHYD_1777_MONOMER. KEGG R00959.
- alpha-D-glucose 6-phosphate(2-) ⇌ beta-D-glucose 6-phosphate(2-) in the intracellular. alpha-D-Glucose 6-phosphate ketol-isomerase (EC 5.1.3.15, 5.3.1.9), encoded by CDVA01_0712 or CDVA01_2160. KEGG R02739.
- beta-D-fructofuranose 6-phosphate(2-) ⇌ beta-D-glucose 6-phosphate(2-) in the intracellular. D-glucose-6-phosphate aldose-ketose-isomerase (EC 5.3.1.9), encoded by CDVA01_0712 or MetaCyc_GHYD_735_MONOMER. KEGG R00771, R03321.
- H(+) + beta-D-glucose 6-phosphate(2-) + ADP ⇌ beta-D-glucose + ATP in the intracellular. ATP:beta-D-glucose 6-phosphotransferase (EC 2.7.1.1, 2.7.1.2), encoded by CDVA01_0404 or CDVA01_1492 or CDVA01_1289 or MetaCyc_GHYD_1530_MONOMER. KEGG R01600.
- beta-D-glucose + an oligophosphate ⇌ an oligophosphate + beta-D-glucose 6-phosphate(2-) in the intracellular. Polyphosphate:D-glucose 6-phosphotransferase (EC 2.7.1.63), encoded by CDVA01_1289 or CDVA01_0404 or CDVA01_1492. KEGG R02187.
- an oligophosphate + alpha-D-glucose ⇌ an oligophosphate + alpha-D-glucose 6-phosphate(2-) in the intracellular. Polyphosphate:D-glucose 6-phosphotransferase (EC 2.7.1.63), encoded by CDVA01_1289 or CDVA01_0404 or CDVA01_1492. KEGG R02189.
- H(+) + alpha-D-glucose 6-phosphate(2-) + ADP ⇌ ATP + alpha-D-glucose in the intracellular. ATP:alpha-D-glucose 6-phosphotransferase (EC 2.7.1.1, 2.7.1.2), encoded by CDVA01_0404 or CDVA01_1492 or CDVA01_1289. KEGG R01786.
- H2O + alpha-D-glucose 6-phosphate(2-) ⇌ phosphate + alpha-D-glucose in the intracellular. alpha-D-Glucose 6-phosphate phosphohydrolase (EC 3.1.3.9), encoded by CDVA01_0404 or CDVA01_1289 or CDVA01_1492. KEGG R01788.
- H(+) + AMP + alpha-D-glucose 6-phosphate(2-) ⇌ ADP + alpha-D-glucose in the intracellular. ADP:D-glucose 6-phosphotransferase (EC 2.7.1.147), encoded by CDVA01_0404 or CDVA01_1289 or CDVA01_1492. KEGG R09085.
- beta-D-glucose ⇌ alpha-D-glucose in the intracellular. D-glucose 1-epimerase (EC 5.1.3.3), encoded by MetaCyc_GHYD_907_MONOMER. KEGG R01602.
- H(+) + AMP + beta-D-glucose 6-phosphate(2-) ⇌ beta-D-glucose + ADP in the intracellular. ADP:D-glucose 6-phosphotransferase (EC 2.7.1.147), encoded by CDVA01_0404 or CDVA01_1289 or CDVA01_1492. KEGG R09086.
- H(+) + AMP + D-fructofuranose 1,6-bisphosphate(4-) ⇌ ADP + beta-D-fructofuranose 6-phosphate(2-) in the intracellular. ADP:D-fructose-6-phosphate 1-phosphotransferase (EC 2.7.1.146), encoded by CDVA01_0812 or CDVA01_0961. KEGG R05805, R09084.